Generic genome-scale metabolic model of Homo sapiens (WalhoutLab/eFPA): Protein assembly
Organism: Homo sapiens
25 reactions and 13 genes.

reaction | equation | compartment | EC | gene rule | PMID
HMR_5151 | 1827 ATP + 13 glycyl-tRNA(gly) + 1828 H2O + 63 L-alanyl-tRNA(ala) + 27 L-arginyl-tRNA(arg) + 17 L-asparaginyl-tRNA(asn) + 36 L-aspartyl-tRNA(asp) + 35 L-cysteinyl-tRNA(cys) + 20 L-glutaminyl-tRNA(gln) + 62 L-glutamyl-tRNA(glu) + 16 L-histidyl-tRNA(his) + 9 L-isoleucyl-tRNA(ile) + 64 L-leucyl-tRNA(leu) + 60 L-lysyl-tRNA(lys) + 7 L-methionyl-tRNA(met) + 35 L-phenylalanyl-tRNA(phe) + 24 L-prolyl-tRNA(pro) + 28 L-seryl-tRNA(ser) + 29 L-threonyl-tRNA(thr) + 2 L-tryptophanyl-tRNA(trp) + 19 L-tyrosyl-tRNA(tyr) + 43 L-valyl-tRNA(val) => 1827 ADP + albumin + 2425 H+ + 1827 Pi + 63 tRNA(ala) + 27 tRNA(arg) + 17 tRNA(asn) + 36 tRNA(asp) + 35 tRNA(cys) + 20 tRNA(gln) + 62 tRNA(glu) + 13 tRNA(gly) + 16 tRNA(his) + 9 tRNA(ile) + 64 tRNA(leu) + 60 tRNA(lys) + 7 tRNA(met) + 35 tRNA(phe) + 24 tRNA(pro) + 28 tRNA(ser) + 29 tRNA(thr) + 2 tRNA(trp) + 19 tRNA(tyr) + 43 tRNA(val) | cytosol | - | ALB | -
HMR_5152 | 1269 ATP + 16 glycyl-tRNA(gly) + 1270 H2O + 34 L-alanyl-tRNA(ala) + 16 L-arginyl-tRNA(arg) + 19 L-asparaginyl-tRNA(asn) + 25 L-aspartyl-tRNA(asp) + 3 L-cysteinyl-tRNA(cys) + 17 L-glutaminyl-tRNA(gln) + 29 L-glutamyl-tRNA(glu) + 9 L-histidyl-tRNA(his) + 20 L-isoleucyl-tRNA(ile) + 59 L-leucyl-tRNA(leu) + 26 L-lysyl-tRNA(lys) + 14 L-methionyl-tRNA(met) + 25 L-phenylalanyl-tRNA(phe) + 16 L-prolyl-tRNA(pro) + 30 L-seryl-tRNA(ser) + 29 L-threonyl-tRNA(thr) + 3 L-tryptophanyl-tRNA(trp) + 9 L-tyrosyl-tRNA(tyr) + 24 L-valyl-tRNA(val) => 1269 ADP + antichymotrypsin + 1680 H+ + 1269 Pi + 34 tRNA(ala) + 16 tRNA(arg) + 19 tRNA(asn) + 25 tRNA(asp) + 3 tRNA(cys) + 17 tRNA(gln) + 29 tRNA(glu) + 16 tRNA(gly) + 9 tRNA(his) + 20 tRNA(ile) + 59 tRNA(leu) + 26 tRNA(lys) + 14 tRNA(met) + 25 tRNA(phe) + 16 tRNA(pro) + 30 tRNA(ser) + 29 tRNA(thr) + 3 tRNA(trp) + 9 tRNA(tyr) + 24 tRNA(val) | cytosol | - | SERPINA3 | -
HMR_5153 | 1254 ATP + 24 glycyl-tRNA(gly) + 1255 H2O + 26 L-alanyl-tRNA(ala) + 7 L-arginyl-tRNA(arg) + 19 L-asparaginyl-tRNA(asn) + 24 L-aspartyl-tRNA(asp) + 3 L-cysteinyl-tRNA(cys) + 18 L-glutaminyl-tRNA(gln) + 32 L-glutamyl-tRNA(glu) + 13 L-histidyl-tRNA(his) + 20 L-isoleucyl-tRNA(ile) + 51 L-leucyl-tRNA(leu) + 34 L-lysyl-tRNA(lys) + 10 L-methionyl-tRNA(met) + 27 L-phenylalanyl-tRNA(phe) + 19 L-prolyl-tRNA(pro) + 25 L-seryl-tRNA(ser) + 30 L-threonyl-tRNA(thr) + 3 L-tryptophanyl-tRNA(trp) + 6 L-tyrosyl-tRNA(tyr) + 27 L-valyl-tRNA(val) => 1254 ADP + antitrypsin + 1657 H+ + 1254 Pi + 26 tRNA(ala) + 7 tRNA(arg) + 19 tRNA(asn) + 24 tRNA(asp) + 3 tRNA(cys) + 18 tRNA(gln) + 32 tRNA(glu) + 24 tRNA(gly) + 13 tRNA(his) + 20 tRNA(ile) + 51 tRNA(leu) + 34 tRNA(lys) + 10 tRNA(met) + 27 tRNA(phe) + 19 tRNA(pro) + 25 tRNA(ser) + 30 tRNA(thr) + 3 tRNA(trp) + 6 tRNA(tyr) + 27 tRNA(val) | cytosol | - | SERPINA1 | -
HMR_5154 | 13683 ATP + 207 glycyl-tRNA(gly) + 13684 H2O + 275 L-alanyl-tRNA(ala) + 150 L-arginyl-tRNA(arg) + 247 L-asparaginyl-tRNA(asn) + 233 L-aspartyl-tRNA(asp) + 25 L-cysteinyl-tRNA(cys) + 230 L-glutaminyl-tRNA(gln) + 298 L-glutamyl-tRNA(glu) + 115 L-histidyl-tRNA(his) + 285 L-isoleucyl-tRNA(ile) + 533 L-leucyl-tRNA(leu) + 357 L-lysyl-tRNA(lys) + 79 L-methionyl-tRNA(met) + 224 L-phenylalanyl-tRNA(phe) + 171 L-prolyl-tRNA(pro) + 392 L-seryl-tRNA(ser) + 300 L-threonyl-tRNA(thr) + 37 L-tryptophanyl-tRNA(trp) + 151 L-tyrosyl-tRNA(tyr) + 252 L-valyl-tRNA(val) => 13683 ADP + apoB100 + 18220 H+ + 13683 Pi + 275 tRNA(ala) + 150 tRNA(arg) + 247 tRNA(asn) + 233 tRNA(asp) + 25 tRNA(cys) + 230 tRNA(gln) + 298 tRNA(glu) + 207 tRNA(gly) + 115 tRNA(his) + 285 tRNA(ile) + 533 tRNA(leu) + 357 tRNA(lys) + 79 tRNA(met) + 224 tRNA(phe) + 171 tRNA(pro) + 392 tRNA(ser) + 300 tRNA(thr) + 37 tRNA(trp) + 151 tRNA(tyr) + 252 tRNA(val) | cytosol | - | APOB | -
HMR_5155 | 372 ATP + 6 glycyl-tRNA(gly) + 373 H2O + 11 L-alanyl-tRNA(ala) + 9 L-arginyl-tRNA(arg) + L-asparaginyl-tRNA(asn) + 8 L-aspartyl-tRNA(asp) + 2 L-cysteinyl-tRNA(cys) + 7 L-glutaminyl-tRNA(gln) + 5 L-glutamyl-tRNA(glu) + L-histidyl-tRNA(his) + 4 L-isoleucyl-tRNA(ile) + 20 L-leucyl-tRNA(leu) + 4 L-lysyl-tRNA(lys) + 5 L-methionyl-tRNA(met) + 3 L-phenylalanyl-tRNA(phe) + 9 L-prolyl-tRNA(pro) + 8 L-seryl-tRNA(ser) + 6 L-threonyl-tRNA(thr) + 4 L-tyrosyl-tRNA(tyr) + 11 L-valyl-tRNA(val) => 372 ADP + apo-[ACP] + 496 H+ + 372 Pi + 11 tRNA(ala) + 9 tRNA(arg) + tRNA(asn) + 8 tRNA(asp) + 2 tRNA(cys) + 7 tRNA(gln) + 5 tRNA(glu) + 6 tRNA(gly) + tRNA(his) + 4 tRNA(ile) + 20 tRNA(leu) + 4 tRNA(lys) + 5 tRNA(met) + 3 tRNA(phe) + 9 tRNA(pro) + 8 tRNA(ser) + 6 tRNA(thr) + 4 tRNA(tyr) + 11 tRNA(val) | cytosol | - | - | -
HMR_5156 | 261 ATP + 3 glycyl-tRNA(gly) + 262 H2O + 3 L-alanyl-tRNA(ala) + L-arginyl-tRNA(arg) + L-asparaginyl-tRNA(asn) + 13 L-aspartyl-tRNA(asp) + L-cysteinyl-tRNA(cys) + 3 L-glutaminyl-tRNA(gln) + 9 L-glutamyl-tRNA(glu) + L-histidyl-tRNA(his) + 8 L-isoleucyl-tRNA(ile) + 10 L-leucyl-tRNA(leu) + 7 L-lysyl-tRNA(lys) + 5 L-methionyl-tRNA(met) + 3 L-phenylalanyl-tRNA(phe) + 5 L-prolyl-tRNA(pro) + 3 L-seryl-tRNA(ser) + L-threonyl-tRNA(thr) + 4 L-tyrosyl-tRNA(tyr) + 6 L-valyl-tRNA(val) => 261 ADP + 334 H+ + mitoApo-[ACP] + 261 Pi + 3 tRNA(ala) + tRNA(arg) + tRNA(asn) + 13 tRNA(asp) + tRNA(cys) + 3 tRNA(gln) + 9 tRNA(glu) + 3 tRNA(gly) + tRNA(his) + 8 tRNA(ile) + 10 tRNA(leu) + 7 tRNA(lys) + 5 tRNA(met) + 3 tRNA(phe) + 5 tRNA(pro) + 3 tRNA(ser) + tRNA(thr) + 4 tRNA(tyr) + 6 tRNA(val) | cytosol | - | - | -
HMR_5157 | 249 ATP + 3 glycyl-tRNA(gly) + 250 H2O + 5 L-alanyl-tRNA(ala) + 4 L-arginyl-tRNA(arg) + L-asparaginyl-tRNA(asn) + 4 L-aspartyl-tRNA(asp) + 3 L-glutaminyl-tRNA(gln) + 8 L-glutamyl-tRNA(glu) + 4 L-isoleucyl-tRNA(ile) + 12 L-leucyl-tRNA(leu) + 9 L-lysyl-tRNA(lys) + 2 L-methionyl-tRNA(met) + 4 L-phenylalanyl-tRNA(phe) + 4 L-prolyl-tRNA(pro) + 9 L-seryl-tRNA(ser) + 3 L-threonyl-tRNA(thr) + L-tryptophanyl-tRNA(trp) + 7 L-valyl-tRNA(val) => 249 ADP + apoC1 + 333 H+ + 249 Pi + 5 tRNA(ala) + 4 tRNA(arg) + tRNA(asn) + 4 tRNA(asp) + 3 tRNA(gln) + 8 tRNA(glu) + 3 tRNA(gly) + 4 tRNA(ile) + 12 tRNA(leu) + 9 tRNA(lys) + 2 tRNA(met) + 4 tRNA(phe) + 4 tRNA(pro) + 9 tRNA(ser) + 3 tRNA(thr) + tRNA(trp) + 7 tRNA(val) | cytosol | - | APOC1 | -
HMR_5158 | 303 ATP + 5 glycyl-tRNA(gly) + 304 H2O + 7 L-alanyl-tRNA(ala) + 2 L-arginyl-tRNA(arg) + L-asparaginyl-tRNA(asn) + 4 L-aspartyl-tRNA(asp) + 8 L-glutaminyl-tRNA(gln) + 8 L-glutamyl-tRNA(glu) + L-isoleucyl-tRNA(ile) + 15 L-leucyl-tRNA(leu) + 6 L-lysyl-tRNA(lys) + 3 L-methionyl-tRNA(met) + 4 L-phenylalanyl-tRNA(phe) + 5 L-prolyl-tRNA(pro) + 9 L-seryl-tRNA(ser) + 10 L-threonyl-tRNA(thr) + L-tryptophanyl-tRNA(trp) + 5 L-tyrosyl-tRNA(tyr) + 7 L-valyl-tRNA(val) => 303 ADP + apoC2 + 400 H+ + 303 Pi + 7 tRNA(ala) + 2 tRNA(arg) + tRNA(asn) + 4 tRNA(asp) + 8 tRNA(gln) + 8 tRNA(glu) + 5 tRNA(gly) + tRNA(ile) + 15 tRNA(leu) + 6 tRNA(lys) + 3 tRNA(met) + 4 tRNA(phe) + 5 tRNA(pro) + 9 tRNA(ser) + 10 tRNA(thr) + tRNA(trp) + 5 tRNA(tyr) + 7 tRNA(val) | cytosol | - | APOC2 | -
HMR_5159 | 297 ATP + 3 glycyl-tRNA(gly) + 298 H2O + 15 L-alanyl-tRNA(ala) + 4 L-arginyl-tRNA(arg) + 7 L-aspartyl-tRNA(asp) + 6 L-glutaminyl-tRNA(gln) + 5 L-glutamyl-tRNA(glu) + L-histidyl-tRNA(his) + 11 L-leucyl-tRNA(leu) + 6 L-lysyl-tRNA(lys) + 3 L-methionyl-tRNA(met) + 4 L-phenylalanyl-tRNA(phe) + 3 L-prolyl-tRNA(pro) + 12 L-seryl-tRNA(ser) + 5 L-threonyl-tRNA(thr) + 3 L-tryptophanyl-tRNA(trp) + 2 L-tyrosyl-tRNA(tyr) + 9 L-valyl-tRNA(val) => 297 ADP + apoC3 + 394 H+ + 297 Pi + 15 tRNA(ala) + 4 tRNA(arg) + 7 tRNA(asp) + 6 tRNA(gln) + 5 tRNA(glu) + 3 tRNA(gly) + tRNA(his) + 11 tRNA(leu) + 6 tRNA(lys) + 3 tRNA(met) + 4 tRNA(phe) + 3 tRNA(pro) + 12 tRNA(ser) + 5 tRNA(thr) + 3 tRNA(trp) + 2 tRNA(tyr) + 9 tRNA(val) | cytosol | - | APOC3 | -
HMR_5160 | 8022 ATP + 262 glycyl-tRNA(gly) + 8023 H2O + 134 L-alanyl-tRNA(ala) + 134 L-arginyl-tRNA(arg) + 138 L-asparaginyl-tRNA(asn) + 176 L-aspartyl-tRNA(asp) + 48 L-cysteinyl-tRNA(cys) + 110 L-glutaminyl-tRNA(gln) + 186 L-glutamyl-tRNA(glu) + 62 L-histidyl-tRNA(his) + 104 L-isoleucyl-tRNA(ile) + 166 L-leucyl-tRNA(leu) + 154 L-lysyl-tRNA(lys) + 48 L-methionyl-tRNA(met) + 98 L-phenylalanyl-tRNA(phe) + 114 L-prolyl-tRNA(pro) + 278 L-seryl-tRNA(ser) + 182 L-threonyl-tRNA(thr) + 60 L-tryptophanyl-tRNA(trp) + 98 L-tyrosyl-tRNA(tyr) + 122 L-valyl-tRNA(val) => 8022 ADP + fibrinogen + 10622 H+ + 8022 Pi + 134 tRNA(ala) + 134 tRNA(arg) + 138 tRNA(asn) + 176 tRNA(asp) + 48 tRNA(cys) + 110 tRNA(gln) + 186 tRNA(glu) + 262 tRNA(gly) + 62 tRNA(his) + 104 tRNA(ile) + 166 tRNA(leu) + 154 tRNA(lys) + 48 tRNA(met) + 98 tRNA(phe) + 114 tRNA(pro) + 278 tRNA(ser) + 182 tRNA(thr) + 60 tRNA(trp) + 98 tRNA(tyr) + 122 tRNA(val) | cytosol | - | FGA | -
HMR_5161 | 1218 ATP + 31 glycyl-tRNA(gly) + 1219 H2O + 30 L-alanyl-tRNA(ala) + 9 L-arginyl-tRNA(arg) + 21 L-asparaginyl-tRNA(asn) + 25 L-aspartyl-tRNA(asp) + 12 L-cysteinyl-tRNA(cys) + 17 L-glutaminyl-tRNA(gln) + 25 L-glutamyl-tRNA(glu) + 13 L-histidyl-tRNA(his) + 18 L-isoleucyl-tRNA(ile) + 31 L-leucyl-tRNA(leu) + 35 L-lysyl-tRNA(lys) + 5 L-methionyl-tRNA(met) + 8 L-phenylalanyl-tRNA(phe) + 21 L-prolyl-tRNA(pro) + 18 L-seryl-tRNA(ser) + 22 L-threonyl-tRNA(thr) + 8 L-tryptophanyl-tRNA(trp) + 21 L-tyrosyl-tRNA(tyr) + 36 L-valyl-tRNA(val) => 1218 ADP + 1618 H+ + haptoglobin + 1218 Pi + 30 tRNA(ala) + 9 tRNA(arg) + 21 tRNA(asn) + 25 tRNA(asp) + 12 tRNA(cys) + 17 tRNA(gln) + 25 tRNA(glu) + 31 tRNA(gly) + 13 tRNA(his) + 18 tRNA(ile) + 31 tRNA(leu) + 35 tRNA(lys) + 5 tRNA(met) + 8 tRNA(phe) + 21 tRNA(pro) + 18 tRNA(ser) + 22 tRNA(thr) + 8 tRNA(trp) + 21 tRNA(tyr) + 36 tRNA(val) | cytosol | - | - | -
HMR_5162 | 2430 ATP + 62 glycyl-tRNA(gly) + 2431 H2O + 37 L-alanyl-tRNA(ala) + 42 L-arginyl-tRNA(arg) + 40 L-asparaginyl-tRNA(asn) + 36 L-aspartyl-tRNA(asp) + 48 L-cysteinyl-tRNA(cys) + 31 L-glutaminyl-tRNA(gln) + 56 L-glutamyl-tRNA(glu) + 24 L-histidyl-tRNA(his) + 22 L-isoleucyl-tRNA(ile) + 48 L-leucyl-tRNA(leu) + 49 L-lysyl-tRNA(lys) + 11 L-methionyl-tRNA(met) + 21 L-phenylalanyl-tRNA(phe) + 69 L-prolyl-tRNA(pro) + 56 L-seryl-tRNA(ser) + 61 L-threonyl-tRNA(thr) + 19 L-tryptophanyl-tRNA(trp) + 30 L-tyrosyl-tRNA(tyr) + 48 L-valyl-tRNA(val) => 2430 ADP + 3239 H+ + 2430 Pi + plasminogen + 37 tRNA(ala) + 42 tRNA(arg) + 40 tRNA(asn) + 36 tRNA(asp) + 48 tRNA(cys) + 31 tRNA(gln) + 56 tRNA(glu) + 62 tRNA(gly) + 24 tRNA(his) + 22 tRNA(ile) + 48 tRNA(leu) + 49 tRNA(lys) + 11 tRNA(met) + 21 tRNA(phe) + 69 tRNA(pro) + 56 tRNA(ser) + 61 tRNA(thr) + 19 tRNA(trp) + 30 tRNA(tyr) + 48 tRNA(val) | cytosol | - | PLG | -
HMR_5163 | 1866 ATP + 49 glycyl-tRNA(gly) + 1867 H2O + 42 L-alanyl-tRNA(ala) + 44 L-arginyl-tRNA(arg) + 25 L-asparaginyl-tRNA(asn) + 35 L-aspartyl-tRNA(asp) + 26 L-cysteinyl-tRNA(cys) + 26 L-glutaminyl-tRNA(gln) + 51 L-glutamyl-tRNA(glu) + 13 L-histidyl-tRNA(his) + 22 L-isoleucyl-tRNA(ile) + 51 L-leucyl-tRNA(leu) + 29 L-lysyl-tRNA(lys) + 9 L-methionyl-tRNA(met) + 21 L-phenylalanyl-tRNA(phe) + 33 L-prolyl-tRNA(pro) + 38 L-seryl-tRNA(ser) + 36 L-threonyl-tRNA(thr) + 14 L-tryptophanyl-tRNA(trp) + 21 L-tyrosyl-tRNA(tyr) + 37 L-valyl-tRNA(val) => 1866 ADP + 2475 H+ + 1866 Pi + prothrombin + 42 tRNA(ala) + 44 tRNA(arg) + 25 tRNA(asn) + 35 tRNA(asp) + 26 tRNA(cys) + 26 tRNA(gln) + 51 tRNA(glu) + 49 tRNA(gly) + 13 tRNA(his) + 22 tRNA(ile) + 51 tRNA(leu) + 29 tRNA(lys) + 9 tRNA(met) + 21 tRNA(phe) + 33 tRNA(pro) + 38 tRNA(ser) + 36 tRNA(thr) + 14 tRNA(trp) + 21 tRNA(tyr) + 37 tRNA(val) | cytosol | - | F2 | -
HMR_5164 | 2094 ATP + 52 glycyl-tRNA(gly) + 2095 H2O + 61 L-alanyl-tRNA(ala) + 27 L-arginyl-tRNA(arg) + 34 L-asparaginyl-tRNA(asn) + 45 L-aspartyl-tRNA(asp) + 40 L-cysteinyl-tRNA(cys) + 17 L-glutaminyl-tRNA(gln) + 42 L-glutamyl-tRNA(glu) + 19 L-histidyl-tRNA(his) + 15 L-isoleucyl-tRNA(ile) + 65 L-leucyl-tRNA(leu) + 58 L-lysyl-tRNA(lys) + 10 L-methionyl-tRNA(met) + 28 L-phenylalanyl-tRNA(phe) + 32 L-prolyl-tRNA(pro) + 41 L-seryl-tRNA(ser) + 30 L-threonyl-tRNA(thr) + 8 L-tryptophanyl-tRNA(trp) + 26 L-tyrosyl-tRNA(tyr) + 48 L-valyl-tRNA(val) => m00186c[c] + 2094 ADP + 2790 H+ + 2094 Pi + 61 tRNA(ala) + 27 tRNA(arg) + 34 tRNA(asn) + 45 tRNA(asp) + 40 tRNA(cys) + 17 tRNA(gln) + 42 tRNA(glu) + 52 tRNA(gly) + 19 tRNA(his) + 15 tRNA(ile) + 65 tRNA(leu) + 58 tRNA(lys) + 10 tRNA(met) + 28 tRNA(phe) + 32 tRNA(pro) + 41 tRNA(ser) + 30 tRNA(thr) + 8 tRNA(trp) + 26 tRNA(tyr) + 48 tRNA(val) | cytosol | - | TFRC | -
HMR_5165 | 951 ATP + 18 glycyl-tRNA(gly) + 952 H2O + 39 L-alanyl-tRNA(ala) + 34 L-arginyl-tRNA(arg) + L-asparaginyl-tRNA(asn) + 11 L-aspartyl-tRNA(asp) + 2 L-cysteinyl-tRNA(cys) + 32 L-glutaminyl-tRNA(gln) + 40 L-glutamyl-tRNA(glu) + 2 L-histidyl-tRNA(his) + 2 L-isoleucyl-tRNA(ile) + 41 L-leucyl-tRNA(leu) + 13 L-lysyl-tRNA(lys) + 8 L-methionyl-tRNA(met) + 4 L-phenylalanyl-tRNA(phe) + 8 L-prolyl-tRNA(pro) + 14 L-seryl-tRNA(ser) + 12 L-threonyl-tRNA(thr) + 8 L-tryptophanyl-tRNA(trp) + 4 L-tyrosyl-tRNA(tyr) + 24 L-valyl-tRNA(val) => 951 ADP + apoE + 1264 H+ + 951 Pi + 39 tRNA(ala) + 34 tRNA(arg) + tRNA(asn) + 11 tRNA(asp) + 2 tRNA(cys) + 32 tRNA(gln) + 40 tRNA(glu) + 18 tRNA(gly) + 2 tRNA(his) + 2 tRNA(ile) + 41 tRNA(leu) + 13 tRNA(lys) + 8 tRNA(met) + 4 tRNA(phe) + 8 tRNA(pro) + 14 tRNA(ser) + 12 tRNA(thr) + 8 tRNA(trp) + 4 tRNA(tyr) + 24 tRNA(val) | cytosol | - | APOE | -
HMR_5166 | 801 ATP + 11 glycyl-tRNA(gly) + 802 H2O + 23 L-alanyl-tRNA(ala) + 17 L-arginyl-tRNA(arg) + 5 L-asparaginyl-tRNA(asn) + 16 L-aspartyl-tRNA(asp) + 19 L-glutaminyl-tRNA(gln) + 30 L-glutamyl-tRNA(glu) + 6 L-histidyl-tRNA(his) + 41 L-leucyl-tRNA(leu) + 22 L-lysyl-tRNA(lys) + 4 L-methionyl-tRNA(met) + 8 L-phenylalanyl-tRNA(phe) + 10 L-prolyl-tRNA(pro) + 16 L-seryl-tRNA(ser) + 12 L-threonyl-tRNA(thr) + 5 L-tryptophanyl-tRNA(trp) + 7 L-tyrosyl-tRNA(tyr) + 15 L-valyl-tRNA(val) => 801 ADP + apoA1 + 1061 H+ + 801 Pi + 23 tRNA(ala) + 17 tRNA(arg) + 5 tRNA(asn) + 16 tRNA(asp) + 19 tRNA(gln) + 30 tRNA(glu) + 11 tRNA(gly) + 6 tRNA(his) + 41 tRNA(leu) + 22 tRNA(lys) + 4 tRNA(met) + 8 tRNA(phe) + 10 tRNA(pro) + 16 tRNA(ser) + 12 tRNA(thr) + 5 tRNA(trp) + 7 tRNA(tyr) + 15 tRNA(val) | cytosol | 3.4.24.19 | BMP1 | -
HMR_5167 | 315 ATP + 5 glycyl-tRNA(gly) + 316 H2O + 8 L-alanyl-tRNA(ala) + 3 L-asparaginyl-tRNA(asn) + 7 L-aspartyl-tRNA(asp) + 5 L-cysteinyl-tRNA(cys) + 5 L-glutaminyl-tRNA(gln) + 10 L-glutamyl-tRNA(glu) + L-histidyl-tRNA(his) + 4 L-isoleucyl-tRNA(ile) + 6 L-leucyl-tRNA(leu) + 12 L-lysyl-tRNA(lys) + 3 L-methionyl-tRNA(met) + 9 L-phenylalanyl-tRNA(phe) + 3 L-prolyl-tRNA(pro) + 7 L-seryl-tRNA(ser) + 4 L-threonyl-tRNA(thr) + L-tryptophanyl-tRNA(trp) + L-tyrosyl-tRNA(tyr) + 11 L-valyl-tRNA(val) => 315 ADP + 415 H+ + 315 Pi + thioredoxin + 8 tRNA(ala) + 3 tRNA(asn) + 7 tRNA(asp) + 5 tRNA(cys) + 5 tRNA(gln) + 10 tRNA(glu) + 5 tRNA(gly) + tRNA(his) + 4 tRNA(ile) + 6 tRNA(leu) + 12 tRNA(lys) + 3 tRNA(met) + 9 tRNA(phe) + 3 tRNA(pro) + 7 tRNA(ser) + 4 tRNA(thr) + tRNA(trp) + tRNA(tyr) + 11 tRNA(val) | cytosol | - | - | 14702039, 15164053, 16097034, 1874447, 1998498, 2176490, 2785919, 3170595
HMR_5168 | 498 ATP + 10 glycyl-tRNA(gly) + 499 H2O + 11 L-alanyl-tRNA(ala) + 9 L-arginyl-tRNA(arg) + 4 L-asparaginyl-tRNA(asn) + 12 L-aspartyl-tRNA(asp) + 3 L-cysteinyl-tRNA(cys) + 10 L-glutaminyl-tRNA(gln) + 6 L-glutamyl-tRNA(glu) + 3 L-histidyl-tRNA(his) + 9 L-isoleucyl-tRNA(ile) + 15 L-leucyl-tRNA(leu) + 11 L-lysyl-tRNA(lys) + 4 L-methionyl-tRNA(met) + 6 L-phenylalanyl-tRNA(phe) + 12 L-prolyl-tRNA(pro) + 8 L-seryl-tRNA(ser) + 12 L-threonyl-tRNA(thr) + 2 L-tryptophanyl-tRNA(trp) + 2 L-tyrosyl-tRNA(tyr) + 17 L-valyl-tRNA(val) => 498 ADP + 666 H+ + mitothioredoxin + 498 Pi + 11 tRNA(ala) + 9 tRNA(arg) + 4 tRNA(asn) + 12 tRNA(asp) + 3 tRNA(cys) + 10 tRNA(gln) + 6 tRNA(glu) + 10 tRNA(gly) + 3 tRNA(his) + 9 tRNA(ile) + 15 tRNA(leu) + 11 tRNA(lys) + 4 tRNA(met) + 6 tRNA(phe) + 12 tRNA(pro) + 8 tRNA(ser) + 12 tRNA(thr) + 2 tRNA(trp) + 2 tRNA(tyr) + 17 tRNA(val) | cytosol | - | - | 10591208, 12032145, 12080052, 15461802, 15489334, 16195549
HMR_5169 | 855 ATP + 21 glycyl-tRNA(gly) + 856 H2O + 21 L-alanyl-tRNA(ala) + 20 L-arginyl-tRNA(arg) + 11 L-asparaginyl-tRNA(asn) + 10 L-aspartyl-tRNA(asp) + 5 L-cysteinyl-tRNA(cys) + 17 L-glutaminyl-tRNA(gln) + 22 L-glutamyl-tRNA(glu) + 6 L-histidyl-tRNA(his) + 10 L-isoleucyl-tRNA(ile) + 31 L-leucyl-tRNA(leu) + 19 L-lysyl-tRNA(lys) + 12 L-methionyl-tRNA(met) + 6 L-phenylalanyl-tRNA(phe) + 12 L-prolyl-tRNA(pro) + 20 L-seryl-tRNA(ser) + 12 L-threonyl-tRNA(thr) + 5 L-tryptophanyl-tRNA(trp) + 4 L-tyrosyl-tRNA(tyr) + 21 L-valyl-tRNA(val) => 855 ADP + 1147 H+ + 855 Pi + STAR + 21 tRNA(ala) + 20 tRNA(arg) + 11 tRNA(asn) + 10 tRNA(asp) + 5 tRNA(cys) + 17 tRNA(gln) + 22 tRNA(glu) + 21 tRNA(gly) + 6 tRNA(his) + 10 tRNA(ile) + 31 tRNA(leu) + 19 tRNA(lys) + 12 tRNA(met) + 6 tRNA(phe) + 12 tRNA(pro) + 20 tRNA(ser) + 12 tRNA(thr) + 5 tRNA(trp) + 4 tRNA(tyr) + 21 tRNA(val) | cytosol | - | - | -
HMR_5170 | 579 ATP + 13 glycyl-tRNA(gly) + 580 H2O + 10 L-alanyl-tRNA(ala) + 4 L-arginyl-tRNA(arg) + 3 L-asparaginyl-tRNA(asn) + 9 L-aspartyl-tRNA(asp) + 8 L-cysteinyl-tRNA(cys) + 4 L-glutaminyl-tRNA(gln) + 11 L-glutamyl-tRNA(glu) + 3 L-histidyl-tRNA(his) + 12 L-isoleucyl-tRNA(ile) + 28 L-leucyl-tRNA(leu) + 11 L-lysyl-tRNA(lys) + 4 L-methionyl-tRNA(met) + 5 L-phenylalanyl-tRNA(phe) + 19 L-prolyl-tRNA(pro) + 20 L-seryl-tRNA(ser) + 10 L-threonyl-tRNA(thr) + 3 L-tryptophanyl-tRNA(trp) + 4 L-tyrosyl-tRNA(tyr) + 12 L-valyl-tRNA(val) => 579 ADP + GM2A + 767 H+ + 579 Pi + 10 tRNA(ala) + 4 tRNA(arg) + 3 tRNA(asn) + 9 tRNA(asp) + 8 tRNA(cys) + 4 tRNA(gln) + 11 tRNA(glu) + 13 tRNA(gly) + 3 tRNA(his) + 12 tRNA(ile) + 28 tRNA(leu) + 11 tRNA(lys) + 4 tRNA(met) + 5 tRNA(phe) + 19 tRNA(pro) + 20 tRNA(ser) + 10 tRNA(thr) + 3 tRNA(trp) + 4 tRNA(tyr) + 12 tRNA(val) | cytosol | - | - | -
HMR_5171 | 975 ATP + 28 glycyl-tRNA(gly) + 976 H2O + 38 L-alanyl-tRNA(ala) + 23 L-arginyl-tRNA(arg) + 5 L-asparaginyl-tRNA(asn) + 14 L-aspartyl-tRNA(asp) + 6 L-cysteinyl-tRNA(cys) + 7 L-glutaminyl-tRNA(gln) + 15 L-glutamyl-tRNA(glu) + 10 L-histidyl-tRNA(his) + 6 L-isoleucyl-tRNA(ile) + 37 L-leucyl-tRNA(leu) + 14 L-lysyl-tRNA(lys) + 14 L-methionyl-tRNA(met) + 10 L-phenylalanyl-tRNA(phe) + 26 L-prolyl-tRNA(pro) + 25 L-seryl-tRNA(ser) + 10 L-threonyl-tRNA(thr) + 3 L-tryptophanyl-tRNA(trp) + 14 L-tyrosyl-tRNA(tyr) + 20 L-valyl-tRNA(val) => 975 ADP + apocytochrome-C + 1308 H+ + 975 Pi + 38 tRNA(ala) + 23 tRNA(arg) + 5 tRNA(asn) + 14 tRNA(asp) + 6 tRNA(cys) + 7 tRNA(gln) + 15 tRNA(glu) + 28 tRNA(gly) + 10 tRNA(his) + 6 tRNA(ile) + 37 tRNA(leu) + 14 tRNA(lys) + 14 tRNA(met) + 10 tRNA(phe) + 26 tRNA(pro) + 25 tRNA(ser) + 10 tRNA(thr) + 3 tRNA(trp) + 14 tRNA(tyr) + 20 tRNA(val) | cytosol | - | - | -
HMR_5172 | 1050 ATP + 18 glycyl-tRNA(gly) + 1051 H2O + 22 L-alanyl-tRNA(ala) + 12 L-arginyl-tRNA(arg) + 12 L-asparaginyl-tRNA(asn) + 26 L-aspartyl-tRNA(asp) + 6 L-cysteinyl-tRNA(cys) + 14 L-glutaminyl-tRNA(gln) + 15 L-glutamyl-tRNA(glu) + 9 L-histidyl-tRNA(his) + 12 L-isoleucyl-tRNA(ile) + 39 L-leucyl-tRNA(leu) + 18 L-lysyl-tRNA(lys) + 8 L-methionyl-tRNA(met) + 20 L-phenylalanyl-tRNA(phe) + 15 L-prolyl-tRNA(pro) + 31 L-seryl-tRNA(ser) + 25 L-threonyl-tRNA(thr) + 7 L-tryptophanyl-tRNA(trp) + 13 L-tyrosyl-tRNA(tyr) + 28 L-valyl-tRNA(val) => 1050 ADP + glycogenin + 1389 H+ + 1050 Pi + 22 tRNA(ala) + 12 tRNA(arg) + 12 tRNA(asn) + 26 tRNA(asp) + 6 tRNA(cys) + 14 tRNA(gln) + 15 tRNA(glu) + 18 tRNA(gly) + 9 tRNA(his) + 12 tRNA(ile) + 39 tRNA(leu) + 18 tRNA(lys) + 8 tRNA(met) + 20 tRNA(phe) + 15 tRNA(pro) + 31 tRNA(ser) + 25 tRNA(thr) + 7 tRNA(trp) + 13 tRNA(tyr) + 28 tRNA(val) | cytosol | - | - | 10395894, 10721716, 15489334, 8602861, 8661012
HMR_5173 | 1404 ATP + 28 glycyl-tRNA(gly) + 1405 H2O + 31 L-alanyl-tRNA(ala) + 19 L-arginyl-tRNA(arg) + 19 L-asparaginyl-tRNA(asn) + 27 L-aspartyl-tRNA(asp) + 19 L-cysteinyl-tRNA(cys) + 16 L-glutaminyl-tRNA(gln) + 34 L-glutamyl-tRNA(glu) + 13 L-histidyl-tRNA(his) + 29 L-isoleucyl-tRNA(ile) + 47 L-leucyl-tRNA(leu) + 33 L-lysyl-tRNA(lys) + 15 L-methionyl-tRNA(met) + 22 L-phenylalanyl-tRNA(phe) + 20 L-prolyl-tRNA(pro) + 37 L-seryl-tRNA(ser) + 18 L-threonyl-tRNA(thr) + 14 L-tyrosyl-tRNA(tyr) + 27 L-valyl-tRNA(val) => 1404 ADP + 1863 H+ + 1404 Pi + PPARA + 31 tRNA(ala) + 19 tRNA(arg) + 19 tRNA(asn) + 27 tRNA(asp) + 19 tRNA(cys) + 16 tRNA(gln) + 34 tRNA(glu) + 28 tRNA(gly) + 13 tRNA(his) + 29 tRNA(ile) + 47 tRNA(leu) + 33 tRNA(lys) + 15 tRNA(met) + 22 tRNA(phe) + 20 tRNA(pro) + 37 tRNA(ser) + 18 tRNA(thr) + 14 tRNA(tyr) + 27 tRNA(val) | cytosol | - | - | -
HMR_5174 | 1425 ATP + 32 glycyl-tRNA(gly) + 1426 H2O + 34 L-alanyl-tRNA(ala) + 22 L-arginyl-tRNA(arg) + 20 L-asparaginyl-tRNA(asn) + 22 L-aspartyl-tRNA(asp) + 10 L-cysteinyl-tRNA(cys) + 13 L-glutaminyl-tRNA(gln) + 31 L-glutamyl-tRNA(glu) + 16 L-histidyl-tRNA(his) + 25 L-isoleucyl-tRNA(ile) + 38 L-leucyl-tRNA(leu) + 35 L-lysyl-tRNA(lys) + 7 L-methionyl-tRNA(met) + 21 L-phenylalanyl-tRNA(phe) + 20 L-prolyl-tRNA(pro) + 43 L-seryl-tRNA(ser) + 25 L-threonyl-tRNA(thr) + 9 L-tryptophanyl-tRNA(trp) + 17 L-tyrosyl-tRNA(tyr) + 35 L-valyl-tRNA(val) => 1425 ADP + 1904 H+ + LPL + 1425 Pi + 34 tRNA(ala) + 22 tRNA(arg) + 20 tRNA(asn) + 22 tRNA(asp) + 10 tRNA(cys) + 13 tRNA(gln) + 31 tRNA(glu) + 32 tRNA(gly) + 16 tRNA(his) + 25 tRNA(ile) + 38 tRNA(leu) + 35 tRNA(lys) + 7 tRNA(met) + 21 tRNA(phe) + 20 tRNA(pro) + 43 tRNA(ser) + 25 tRNA(thr) + 9 tRNA(trp) + 17 tRNA(tyr) + 35 tRNA(val) | cytosol | - | - | -
PROTEIN BS | 0.6 alanine + 0.377 arginine + 0.2881 asparagine + 0.359 aspartate + 0.145 cysteine + 0.386 glutamate + 0.322 glutamine + 0.538 glycine + 0.143 histidine + 0.324 isoleucine + 0.564 leucine + 0.57 lysine + 0.138 methionine + 0.219 phenylalanine + 0.313 proline + 0.43 serine + 0.386 threonine + 0.044 tryptophan + 0.182 tyrosine + 0.416 valine => [protein] | cytosol | - | - | -

Genes: ALB, SERPINA3, SERPINA1, APOB, APOC1, APOC2, APOC3, FGA, PLG, F2, TFRC, APOE, BMP1